GCA_000828055.2 (dienerlab/2026_strain_course): tetrahydromethanopterin biosynthesis
Organism: an organism or community that the file does not name
5 reactions and 4 genes.

1. chorismate pyruvate-lyase (4-hydroxybenzoate-forming), EC 4.1.3.40
   Chorismate → Pyruvate + 4-Hydroxybenzoate  (cytosol)
   Genes: CP010523_2_4813

2. 2-amino-4-hydroxy-6-(D-erythro-1,2,3-trihydroxypropyl)-7,8-dihydropteridine glycolaldehyde-lyase, EC 4.1.2.25
   Dihydroneopterin → Glycolaldehyde + 6-hydroxymethyl dihydropterin  (cytosol)
   Genes: CP010523_2_665

3. ATP:2-amino-4-hydroxy-6-hydroxymethyl-7,8-dihydropteridine 6'-pyrophosphotransferase, EC 2.7.6.3
   ATP + 6-hydroxymethyl dihydropterin → H+ + AMP + 2-Amino-4-hydroxy-6-hydroxymethyl-7-8-dihydropteridinediphosphate  (cytosol)
   Genes: CP010523_2_4232

4. 2-amino-4-hydroxy-6-hydroxymethyldihydropteridine diphosphokinase, EC 2.7.6.3
   ATP + 2-amino-6-[1-hydroxyethyl]-7-methyl-7,8-dihydropterin → 2 H+ + AMP + [1-(2-amino-7-methyl-4-oxo-7,8-dihydro-3H-pteridin-6-yl)]ethyl diphosphate  (cytosol)
   Genes: CP010523_2_4232

5. 7,8-dihydropterin-6-yl-methyl-4-(?-D-ribofuranosyl)aminobenzene 5'-phosphate synthase, EC 2.5.1.105
   [1-(2-amino-7-methyl-4-oxo-7,8-dihydro-3H-pteridin-6-yl)]ethyl diphosphate + (1S)-1-(4-aminophenyl)-1,4-anhydro-5-O-phosphonato-D-ribitol → PPi + [1-(2-amino-7-methyl-4-oxo-7,8-dihydro-3H-pteridin-6-yl)]ethyl-4-(beta-D-ribofuranosyl)aminobenzene 5'-phosphate  (cytosol)
   Genes: CP010523_2_629